Streptomycin biosynthesis in Streptococcus pyogenes STAB1102
Subsystem of 1437008.3 (emmamglass/PATHGENN), a genome-scale metabolic model of Streptococcus pyogenes STAB1102. It holds 7 reactions and 11 genes.
The model file names no subsystems; reactions are grouped by the subsystem or pathway that their identifiers have in BiGG, VMH, KEGG or MetaCyc, so a group may be only a fragment of its pathway.
Identifiers like stg:MGAS15252_0763 are KEGG genes, often of other species, which seem to stand in for this genome's matching genes.

- Glucose-1-phosphate + TTP <-> dTDPglucose + PPi in the cytosol. Dttp:Alpha-D-Glucose-1-Phosphate Thymidylyltransferase (EC 2.7.7.24), encoded by stg:MGAS15252_0763.
- dTDPglucose -> dTDP-4-oxo-6-deoxy-D-glucose + H2O in the cytosol. Dtdp-Glucose 4,6-Dehydratase (EC 4.2.1.46), encoded by stz:SPYALAB49_000765.
- dTDP-4-oxo-6-deoxy-D-glucose <-> dTDP-4-oxo-L-rhamnose in the cytosol. dTDP-4-dehydro-6-deoxy-D-glucose 3,5-epimerase (EC 5.1.3.13), encoded by spy:SPy_0935.
- dTDP-4-oxo-L-rhamnose + NADPH + H+ <-> dTDP-rhamnose + NADP in the cytosol. Dtdp-4-Dehydrorhamnose Reductase (EC 1.1.1.133), encoded by spg:SpyM3_0521.
- ATP + D-Glucose <-> D-glucose-6-phosphate + ADP + H+ in the cytosol. Hexokinase (EC 2.7.1.1, 2.7.1.2), encoded by myl:C3E77_01360 or spy:SPy_1529 or fmo:C4N19_01680 or ljo:LJ_0195 or pnr:AT302_01195.
- Inositol 3-phosphate + H2O -> Phosphate + L-Inositol in the cytosol. Myo-Inositol-1(Or 4)-Monophosphatase (EC 3.1.3.25), encoded by spg:SpyM3_0883.
- L-Inositol + NAD <-> 2-Inosose + NADH + H+ in the cytosol. myo-Inositol:NAD+ 2-oxidoreductase (EC 1.1.1.18), encoded by amyy:YIM_10550.

Genes: stg:MGAS15252_0763, stz:SPYALAB49_000765, amyy:YIM_10550, myl:C3E77_01360, spy:SPy_1529, fmo:C4N19_01680, ljo:LJ_0195, pnr:AT302_01195, spg:SpyM3_0883, spg:SpyM3_0521, spy:SPy_0935